One subsystem of Helicobacter_pylori_26695_SEED_model (dengxiao01/model_contorl), a genome-scale metabolic model of Helicobacter pylori 26695: 10 reactions and 9 genes.
The model file names no subsystems; reactions are grouped by the subsystem or pathway that their identifiers have in BiGG, VMH, KEGG or MetaCyc, so a group may be only a fragment of its pathway.

reaction | equation | compartment | EC | gene rule | PMID
mnxr103140c3 | pyruvate + ATP + H2O => 2 H(+) + AMP + phosphoenolpyruvate + phosphate | cytoplasm | 2.7.1.40, 2.7.9.2 | peg.119 | -
mnxr97932c3 | (2R)-2-phosphoglycerate <=> phosphoenolpyruvate + H2O | cytoplasm | 4.2.1.11 | peg.151 | -
mnxr145962c3 | D-glucose 6-phosphate <=> alpha-D-glucose 1-phosphate | cytoplasm | 5.4.2.2, 5.4.2.5 | - | -
mnxr147046c3 | beta-D-fructose 1,6-bisphosphate + H2O => beta-D-fructose 6-phosphate + phosphate | cytoplasm | 3.1.3.11 | peg.1372 | -
mnxr191975c3 | D-glucose 6-phosphate <=> beta-D-fructose 6-phosphate | cytoplasm | 5.3.1.9 | peg.1153 | -
mnxr191976c3 | beta-D-glucose 6-phosphate <=> beta-D-fructose 6-phosphate | cytoplasm | 5.3.1.9 | peg.1153 | -
mnxr191159c3 | (2R)-3-phospho-glyceroyl phosphate + ADP <=> ATP + (2R)-3-phosphoglycerate | cytoplasm | 2.7.2.10, 2.7.2.3 | peg.1333 | -
mnxr191943c3 | NADH + (2R)-3-phospho-glyceroyl phosphate + H(+) <=> D-glyceraldehyde 3-phosphate + NAD(+) + phosphate | cytoplasm | 1.2.1.12, 1.2.1.13, 1.2.1.59 | peg.1334 or peg.910 | -
mnxr146574c3 | D-glyceraldehyde 3-phosphate <=> dihydroxyacetone phosphate | cytoplasm | 5.3.1.1 | peg.191 | -
mnxr191953c3 | D-glucose 6-phosphate + H(+) + ADP <=> D-glucose + ATP | cytoplasm | 2.7.1.1, 2.7.1.2, 2.7.1.4, 2.7.1.55, 2.7.1.59, 2.7.1.60 | peg.1090 | -

Genes: peg.119, peg.191, peg.1372, peg.1333, peg.1334, peg.910, peg.1090, peg.1153, peg.151

Subsystem: Glycolysis / Gluconeogenesis